# Biosynthesis of amino acids - Achromobacter ruhlandii SCCH3:ACH 33-1365
KEGG pathway aruh01230
Organism: Achromobacter ruhlandii SCCH3:ACH 33-1365
The steps and any description are KEGG's general ones. This genome's genes are matched to them by orthology.
Only part of this genome's gene assignments is listed here.
Class: Pathway map

[Citrate cycle, first carbon oxidation, oxaloacetate => 2-oxoglutarate (module M00010, complete in this genome)]
Step 1: Oxaloacetate + Acetyl-CoA => Citrate. Citrate + CoA <=> Acetyl-CoA + H2O + Oxaloacetate (R00351, EC 2.3.3.5). Catalysed by 2-methylcitrate synthase: prpC (AruCF_0872).
Step 2: Citrate => Isocitrate. Citrate <=> cis-Aconitate + H2O (R01325, EC 4.2.1.3). Catalysed by aconitate hydratase 2 / 2-methylisocitrate dehydratase: acnB (AruCF_3802). Then: Isocitrate <=> cis-Aconitate + H2O (R01900, EC 4.2.1.3). Catalysed by aconitate hydratase 2 / 2-methylisocitrate dehydratase: acnB. Alternatively: Citrate <=> Isocitrate (R01324, EC 4.2.1.3). Catalysed by aconitate hydratase 2 / 2-methylisocitrate dehydratase: acnB.
Step 3: Isocitrate => 2-Oxoglutarate. Isocitrate + NADP+ <=> Oxalosuccinate + NADPH + H+ (R01899, EC 1.1.1.42). Catalysed by isocitrate dehydrogenase: icd2 (AruCF_5022). Then: Oxalosuccinate <=> 2-Oxoglutarate + CO2 (R00268, EC 1.1.1.42). Catalysed by isocitrate dehydrogenase: icd2. Alternatively: Isocitrate + NADP+ <=> 2-Oxoglutarate + CO2 + NADPH + H+ (R00267, EC 1.1.1.42). Catalysed by isocitrate dehydrogenase: icd2.

[Arginine biosynthesis, ornithine => arginine (module M00844, complete in this genome)]
Step 1: Carbamoyl phosphate + L-Ornithine => L-Citrulline. Carbamoyl phosphate + L-Ornithine <=> Orthophosphate + L-Citrulline (R01398, EC 2.1.3.3). Catalysed by ornithine carbamoyltransferase: argF (AruCF_1216).
Step 2: L-Citrulline + L-Aspartate => N-(L-Arginino)succinate. ATP + L-Citrulline + L-Aspartate <=> AMP + Diphosphate + N-(L-Arginino)succinate (R01954, EC 6.3.4.5). Catalysed by argininosuccinate synthase: argG (AruCF_1203).
Step 3: N-(L-Arginino)succinate => L-Arginine + Fumarate. N-(L-Arginino)succinate <=> Fumarate + L-Arginine (R01086, EC 4.3.2.1). Catalysed by argininosuccinate lyase: argH1 (AruCF_3323).

[Lysine biosynthesis, succinyl-DAP pathway, aspartate => lysine (module M00016, partly present)]
Step 1: L-Aspartate => 4-Phospho-L-aspartate. ATP + L-Aspartate <=> ADP + 4-Phospho-L-aspartate (R00480, EC 2.7.2.4). Catalysed by aspartate kinase: AruCF_1569.
Step 2: 4-Phospho-L-aspartate => L-Aspartate 4-semialdehyde. L-Aspartate 4-semialdehyde + Orthophosphate + NADP+ <=> 4-Phospho-L-aspartate + NADPH + H+ (R02291, EC 1.2.1.11). Catalysed by aspartate-semialdehyde dehydrogenase: asd (AruCF_3648).
Step 3: L-Aspartate 4-semialdehyde => (2S,4S)-4-Hydroxy-2,3,4,5-tetrahydrodipicolinate. Reaction R10147.
Step 4: (2S,4S)-4-Hydroxy-2,3,4,5-tetrahydrodipicolinate => 2,3,4,5-Tetrahydrodipicolinate. 2,3,4,5-Tetrahydrodipicolinate + NAD+ + H2O <=> (2S,4S)-4-Hydroxy-2,3,4,5-tetrahydrodipicolinate + NADH + H+ (R04198, EC 1.17.1.8). Catalysed by 4-hydroxy-tetrahydrodipicolinate reductase: AruCF_5047. Alternatively: 2,3,4,5-Tetrahydrodipicolinate + NADP+ + H2O <=> (2S,4S)-4-Hydroxy-2,3,4,5-tetrahydrodipicolinate + NADPH + H+ (R04199, EC 1.17.1.8). Catalysed by 4-hydroxy-tetrahydrodipicolinate reductase: AruCF_5047.
Step 5: 2,3,4,5-Tetrahydrodipicolinate => N-Succinyl-2-L-amino-6-oxoheptanedioate. Reaction R04365.
Step 6: N-Succinyl-2-L-amino-6-oxoheptanedioate => N-Succinyl-LL-2,6-diaminoheptanedioate. N-Succinyl-LL-2,6-diaminoheptanedioate + 2-Oxoglutarate <=> N-Succinyl-2-L-amino-6-oxoheptanedioate + L-Glutamate (R04475, EC 2.6.1.17). Catalysed by acetylornithine/N-succinyldiaminopimelate aminotransferase: argD1 (AruCF_0087), argD2 (AruCF_1217).
Step 7: N-Succinyl-LL-2,6-diaminoheptanedioate => LL-2,6-Diaminoheptanedioate. Reaction R02734.
Step 8: LL-2,6-Diaminoheptanedioate <=> meso-2,6-Diaminoheptanedioate (R02735, EC 5.1.1.7). Catalysed by diaminopimelate epimerase: dapF (AruCF_5531).
Step 9: meso-2,6-Diaminoheptanedioate => L-Lysine. Reaction R00451.

[Arginine biosynthesis, glutamate => acetylcitrulline => arginine (module M00845, partly present)]
Step 1: L-Glutamate => N-Acetyl-L-glutamate. Acetyl-CoA + L-Glutamate <=> CoA + N-Acetyl-L-glutamate (R00259, EC 2.3.1.1). Catalysed by amino-acid N-acetyltransferase: argA (AruCF_1248).
Step 2: N-Acetyl-L-glutamate => N-Acetyl-L-glutamate 5-phosphate. ATP + N-Acetyl-L-glutamate <=> ADP + N-Acetyl-L-glutamate 5-phosphate (R02649, EC 2.7.2.8). Catalysed by acetylglutamate kinase: AruCF_4853.
Step 3: N-Acetyl-L-glutamate 5-phosphate => N-Acetyl-L-glutamate 5-semialdehyde. N-Acetyl-L-glutamate 5-semialdehyde + Orthophosphate + NADP+ <=> N-Acetyl-L-glutamate 5-phosphate + NADPH + H+ (R03443, EC 1.2.1.38). Catalysed by N-acetyl-gamma-glutamyl-phosphate reductase: argC (AruCF_0473).
Step 4: N-Acetyl-L-glutamate 5-semialdehyde => N-Acetylornithine. N-Acetylornithine + 2-Oxoglutarate <=> N-Acetyl-L-glutamate 5-semialdehyde + L-Glutamate (R02283, EC 2.6.1.11). Catalysed by acetylornithine/N-succinyldiaminopimelate aminotransferase: argD1, argD2.
Step 5: N-Acetylornithine + Carbamoyl phosphate => N-Acetyl-L-citrulline. Reaction R07245.
Step 6: N-Acetyl-L-citrulline => L-Citrulline. Reaction R09107.
Step 7: L-Citrulline + L-Aspartate => N-(L-Arginino)succinate. Reaction R01954 (argG), as in step 2 of module M00844.
Step 8: N-(L-Arginino)succinate => L-Arginine + Fumarate. Reaction R01086 (argH1), as in step 3 of module M00844.

[Glycolysis, core module involving three-carbon compounds (module M00002, partly present)]
Step 1: Glycerone phosphate <=> D-Glyceraldehyde 3-phosphate. D-Glyceraldehyde 3-phosphate <=> Glycerone phosphate (R01015, EC 5.3.1.1). Catalysed by triosephosphate isomerase (TIM): tpiA (AruCF_4934).
Step 2: D-Glyceraldehyde 3-phosphate <=> 3-Phospho-D-glyceroyl phosphate. D-Glyceraldehyde 3-phosphate + Orthophosphate + NAD+ <=> 3-Phospho-D-glyceroyl phosphate + NADH + H+ (R01061, EC 1.2.1.12). Catalysed by glyceraldehyde 3-phosphate dehydrogenase (phosphorylating): cbbGC (AruCF_3970).
Step 3: 3-Phospho-D-glyceroyl phosphate <=> 3-Phospho-D-glycerate. ATP + 3-Phospho-D-glycerate <=> ADP + 3-Phospho-D-glyceroyl phosphate (R01512, EC 2.7.2.3). Catalysed by phosphoglycerate kinase: AruCF_3969.
Step 4: 3-Phospho-D-glycerate <=> 2-Phospho-D-glycerate. 2-Phospho-D-glycerate <=> 3-Phospho-D-glycerate (R01518, EC 5.4.2.11). Catalysed by 2,3-bisphosphoglycerate-dependent phosphoglycerate mutase: gpmA (AruCF_4783).
Step 5: 2-Phospho-D-glycerate <=> Phosphoenolpyruvate. Reaction R00658.
Step 6: Phosphoenolpyruvate => Pyruvate. ATP + Pyruvate <=> ADP + Phosphoenolpyruvate (R00200, EC 2.7.1.40). Catalysed by pyruvate kinase: pykA (AruCF_5221).

[Serine biosynthesis, glycerate-3P => serine (module M00020, partly present)]
Step 1: 3-Phospho-D-glycerate <=> 3-Phosphonooxypyruvate. Reaction R01513.
Step 2: 3-Phosphonooxypyruvate <=> O-Phospho-L-serine. O-Phospho-L-serine + 2-Oxoglutarate <=> 3-Phosphonooxypyruvate + L-Glutamate (R04173, EC 2.6.1.52). Catalysed by phosphoserine aminotransferase: serC (AruCF_0952).
Step 3: O-Phospho-L-serine => L-Serine. O-Phospho-L-serine + H2O <=> L-Serine + Orthophosphate (R00582, EC 3.1.3.3). Catalysed by phosphoserine phosphatase: serB (AruCF_0736).

[Proline biosynthesis, glutamate => proline (module M00015, partly present)]
Step 1: L-Glutamate => L-Glutamyl 5-phosphate. ATP + L-Glutamate <=> ADP + L-Glutamyl 5-phosphate (R00239, EC 2.7.2.11). Catalysed by glutamate 5-kinase: AruCF_4771.
Step 2: L-Glutamyl 5-phosphate => L-Glutamate 5-semialdehyde. L-Glutamate 5-semialdehyde + Orthophosphate + NADP+ <=> L-Glutamyl 5-phosphate + NADPH + H+ (R03313, EC 1.2.1.41). Catalysed by glutamate-5-semialdehyde dehydrogenase: AruCF_1302.
Step 3: L-Glutamate 5-semialdehyde => (S)-1-Pyrroline-5-carboxylate. L-Glutamate 5-semialdehyde <=> (S)-1-Pyrroline-5-carboxylate + H2O (R03314). Non-enzymatic.
Step 4: (S)-1-Pyrroline-5-carboxylate => L-Proline. Reaction R01251.

[Further reactions]
* Pyruvate => (S)-2-Acetolactate. (S)-2-Acetolactate + CO2 <=> 2 Pyruvate (R00226, EC 2.2.1.6). Catalysed by acetolactate synthase I/III small subunit: ilvH (AruCF_4968).
* 2-Oxobutanoate => (S)-2-Aceto-2-hydroxybutanoate. Pyruvate + 2-Oxobutanoate <=> (S)-2-Aceto-2-hydroxybutanoate + CO2 (R08648, EC 2.2.1.6). Catalysed by acetolactate synthase I/III small subunit: ilvH.
* L-Homoserine => O-Phospho-L-homoserine. ATP + L-Homoserine <=> ADP + O-Phospho-L-homoserine (R01771, EC 2.7.1.39). Catalysed by homoserine kinase type II: AruCF_3672.
* L-Homocysteine => L-Methionine. 5-Methyltetrahydropteroyltri-L-glutamate + L-Homocysteine <=> Tetrahydropteroyltri-L-glutamate + L-Methionine (R04405, EC 2.1.1.14). Catalysed by 5-methyltetrahydropteroyltriglutamate--homocysteine methyltransferase: metE1 (AruCF_1092), metE2 (AruCF_5455).
* Phosphoenolpyruvate + D-Erythrose 4-phosphate => 2-Dehydro-3-deoxy-D-arabino-heptonate 7-phosphate. Phosphoenolpyruvate + D-Erythrose 4-phosphate + H2O <=> 2-Dehydro-3-deoxy-D-arabino-heptonate 7-phosphate + Orthophosphate (R01826, EC 2.5.1.54). Catalysed by 3-deoxy-7-phosphoheptulonate synthase: aroG (AruCF_1128), AruCF_2750.
* 2-Dehydro-3-deoxy-D-arabino-heptonate 7-phosphate => 3-Dehydroquinate. 2-Dehydro-3-deoxy-D-arabino-heptonate 7-phosphate <=> 3-Dehydroquinate + Orthophosphate (R03083, EC 4.2.3.4). Catalysed by 3-dehydroquinate synthase: aroB (AruCF_5608).
* 3-Dehydroquinate => 3-Dehydroshikimate. 3-Dehydroquinate <=> 3-Dehydroshikimate + H2O (R03084, EC 4.2.1.10). Catalysed by 3-dehydroquinate dehydratase II: aroQ1 (AruCF_0435).
* L-Methionine => S-Adenosyl-L-methionine. Orthophosphate + Diphosphate + S-Adenosyl-L-methionine <=> ATP + L-Methionine + H2O (R00177, EC 2.5.1.6). Catalysed by S-adenosylmethionine synthetase: metK (AruCF_5528).
* Chorismate => Anthranilate. Chorismate + Ammonia <=> Anthranilate + Pyruvate + H2O (R00985, EC 4.1.3.27). Catalysed by anthranilate synthase component I: AruCF_5359; anthranilate synthase component II: AruCF_5360.
* Chorismate => Anthranilate. Chorismate + L-Glutamine <=> Anthranilate + Pyruvate + L-Glutamate (R00986, EC 4.1.3.27). Catalysed by anthranilate synthase component I: AruCF_5359; anthranilate synthase component II: AruCF_5360.
* D-Ribulose 5-phosphate <=> D-Ribose 5-phosphate. D-Ribose 5-phosphate <=> D-Ribulose 5-phosphate (R01056, EC 5.3.1.6). Catalysed by ribose 5-phosphate isomerase A: rpiA (AruCF_1244).
* Phenylpyruvate => L-Phenylalanine. L-Phenylalanine + 2-Oxoglutarate <=> Phenylpyruvate + L-Glutamate (R00694, EC 2.6.1.9). Catalysed by histidinol-phosphate aminotransferase: hisC1 (AruCF_0189), hisC2 (AruCF_0954), AruCF_3700.
* 3-(4-Hydroxyphenyl)pyruvate => L-Tyrosine. L-Tyrosine + 2-Oxoglutarate <=> 3-(4-Hydroxyphenyl)pyruvate + L-Glutamate (R00734, EC 2.6.1.9). Catalysed by histidinol-phosphate aminotransferase: hisC1, hisC2, AruCF_3700.
* L-Serine => O-Acetyl-L-serine. L-Serine + Acetyl-CoA <=> O-Acetyl-L-serine + CoA (R00586, EC 2.3.1.30). Catalysed by serine O-acetyltransferase: AruCF_1636.
* D-Ribose 5-phosphate => 5-Phospho-alpha-D-ribose 1-diphosphate. ATP + D-Ribose 5-phosphate <=> AMP + 5-Phospho-alpha-D-ribose 1-diphosphate (R01049, EC 2.7.6.1). Catalysed by ribose-phosphate pyrophosphokinase: prs (AruCF_4393).
* 3-(Imidazol-4-yl)-2-oxopropyl phosphate => L-Histidinol phosphate. L-Histidinol phosphate + 2-Oxoglutarate <=> 3-(Imidazol-4-yl)-2-oxopropyl phosphate + L-Glutamate (R03243, EC 2.6.1.9). Catalysed by histidinol-phosphate aminotransferase: hisC1, hisC2, AruCF_3700.
* L-Aspartate => L-Asparagine. ATP + L-Aspartate + L-Glutamine + H2O <=> AMP + Diphosphate + L-Asparagine + L-Glutamate (R00578, EC 6.3.5.4). Catalysed by asparagine synthase (glutamine-hydrolysing): asnB (AruCF_4427).
* L-Glutamine => L-Glutamate. 2 L-Glutamate + NADP+ <=> L-Glutamine + 2-Oxoglutarate + NADPH + H+ (R00114, EC 1.4.1.13). Catalysed by glutamate synthase (NADPH) large chain: gltB1 (AruCF_0217).
* O-Acetyl-L-serine => S-Sulfo-L-cysteine. O-Acetyl-L-serine + Thiosulfate <=> S-Sulfo-L-cysteine + Acetate (R03132, EC 2.5.1.144). Catalysed by S-sulfo-L-cysteine synthase (O-acetyl-L-serine-dependent): cysM (AruCF_0966).
* L-Histidinol => L-Histidine. L-Histidinol + 2 NAD+ + H2O <=> L-Histidine + 2 NADH + 2 H+ (R01158, EC 1.1.1.23). Catalysed by histidinol dehydrogenase: hisD (AruCF_0190).

[Modules complete in this genome]
* Citrate cycle, first carbon oxidation, oxaloacetate => 2-oxoglutarate (M00010)
* PRPP biosynthesis, ribose-5P => PRPP (M00005)
* Isoleucine biosynthesis, threonine => 2-oxobutanoate => isoleucine (M00570)
* Arginine biosynthesis, ornithine => arginine (M00844)
